modelKMX_PH20 (edkerk/pcSecYeastSpecies): Exchange and demand reactions (part 6 of 7)
Organism: an organism or community that the file does not name
10906 reactions.

Boundary reactions, cytoplasm, leaves the system: r 1570 3 rvs complex; r 1570 4 fwd complex; r 1570 4 rvs complex; r 1570 5 fwd complex; r 1570 5 rvs complex; r 1570 6 fwd complex; r 1570 6 rvs complex; r 1570 7 fwd complex; r 1570 7 rvs complex; r 1571 1 fwd complex; r 1571 1 rvs complex; r 1571 2 fwd complex; r 1571 2 rvs complex; r 1571 3 fwd complex; r 1571 3 rvs complex; r 1571 4 fwd complex; r 1571 4 rvs complex; r 1571 5 fwd complex; r 1571 5 rvs complex; r 1571 6 fwd complex; r 1571 6 rvs complex; r 1571 7 fwd complex; r 1571 7 rvs complex; r 1572 complex; r 1573 1 fwd complex; r 1573 1 rvs complex; r 1573 2 fwd complex; r 1573 2 rvs complex; r 1573 3 fwd complex; r 1573 3 rvs complex; r 1573 4 fwd complex; r 1573 4 rvs complex; r 1573 5 fwd complex; r 1573 5 rvs complex; r 1573 6 fwd complex; r 1573 6 rvs complex; r 1578 fwd complex; r 1578 rvs complex; r 1579 complex; r 1580 1 fwd complex; r 1580 1 rvs complex; r 1580 2 fwd complex; r 1580 2 rvs complex; r 1580 3 fwd complex; r 1580 3 rvs complex; r 1580 4 fwd complex; r 1580 4 rvs complex; r 1580 5 fwd complex; r 1580 5 rvs complex; r 1580 6 fwd complex; r 1580 6 rvs complex; r 1580 7 fwd complex; r 1580 7 rvs complex; r 1581 fwd complex; r 1581 rvs complex; r 1582 fwd complex; r 1582 rvs complex; r 1583 complex; r 1584 10 fwd complex; r 1584 10 rvs complex; r 1584 11 fwd complex; r 1584 11 rvs complex; r 1584 12 fwd complex; r 1584 12 rvs complex; r 1584 13 fwd complex; r 1584 13 rvs complex; r 1584 14 fwd complex; r 1584 14 rvs complex; r 1584 1 fwd complex; r 1584 1 rvs complex; r 1584 2 fwd complex; r 1584 2 rvs complex; r 1584 3 fwd complex; r 1584 3 rvs complex; r 1584 4 fwd complex; r 1584 4 rvs complex; r 1584 5 fwd complex; r 1584 5 rvs complex; r 1584 6 fwd complex; r 1584 6 rvs complex; r 1584 7 fwd complex; r 1584 7 rvs complex; r 1584 8 fwd complex; r 1584 8 rvs complex; r 1584 9 fwd complex; r 1584 9 rvs complex; r 1585 10 fwd complex; r 1585 10 rvs complex; r 1585 11 fwd complex; r 1585 11 rvs complex; r 1585 12 fwd complex; r 1585 12 rvs complex; r 1585 13 fwd complex; r 1585 13 rvs complex; r 1585 14 fwd complex; r 1585 14 rvs complex; r 1585 15 fwd complex; r 1585 15 rvs complex; r 1585 16 fwd complex; r 1585 16 rvs complex; r 1585 17 fwd complex; r 1585 17 rvs complex; r 1585 18 fwd complex; r 1585 18 rvs complex; r 1585 19 fwd complex; r 1585 19 rvs complex; r 1585 1 fwd complex; r 1585 1 rvs complex; r 1585 20 fwd complex; r 1585 20 rvs complex; r 1585 21 fwd complex; r 1585 21 rvs complex; r 1585 22 fwd complex; r 1585 22 rvs complex; r 1585 23 fwd complex; r 1585 23 rvs complex; r 1585 24 fwd complex; r 1585 24 rvs complex; r 1585 25 fwd complex; r 1585 25 rvs complex; r 1585 26 fwd complex; r 1585 26 rvs complex; r 1585 27 fwd complex; r 1585 27 rvs complex; r 1585 2 fwd complex; r 1585 2 rvs complex; r 1585 3 fwd complex; r 1585 3 rvs complex; r 1585 4 fwd complex; r 1585 4 rvs complex; r 1585 5 fwd complex; r 1585 5 rvs complex; r 1585 6 fwd complex; r 1585 6 rvs complex; r 1585 7 fwd complex; r 1585 7 rvs complex; r 1585 8 fwd complex; r 1585 8 rvs complex; r 1585 9 fwd complex; r 1585 9 rvs complex; r 1586 10 fwd complex; r 1586 10 rvs complex; r 1586 11 fwd complex; r 1586 11 rvs complex; r 1586 12 fwd complex; r 1586 12 rvs complex; r 1586 13 fwd complex; r 1586 13 rvs complex; r 1586 14 fwd complex; r 1586 14 rvs complex.

Boundary reactions, cytoplasm, leaves the system: r 1586 15 fwd complex; r 1586 15 rvs complex; r 1586 16 fwd complex; r 1586 16 rvs complex; r 1586 17 fwd complex; r 1586 17 rvs complex; r 1586 18 fwd complex; r 1586 18 rvs complex; r 1586 19 fwd complex; r 1586 19 rvs complex; r 1586 1 fwd complex; r 1586 1 rvs complex; r 1586 20 fwd complex; r 1586 20 rvs complex; r 1586 21 fwd complex; r 1586 21 rvs complex; r 1586 22 fwd complex; r 1586 22 rvs complex; r 1586 23 fwd complex; r 1586 23 rvs complex; r 1586 24 fwd complex; r 1586 24 rvs complex; r 1586 25 fwd complex; r 1586 25 rvs complex; r 1586 2 fwd complex; r 1586 2 rvs complex; r 1586 3 fwd complex; r 1586 3 rvs complex; r 1586 4 fwd complex; r 1586 4 rvs complex; r 1586 5 fwd complex; r 1586 5 rvs complex; r 1586 6 fwd complex; r 1586 6 rvs complex; r 1586 7 fwd complex; r 1586 7 rvs complex; r 1586 8 fwd complex; r 1586 8 rvs complex; r 1586 9 fwd complex; r 1586 9 rvs complex; r 1588 10 fwd complex; r 1588 10 rvs complex; r 1588 11 fwd complex; r 1588 11 rvs complex; r 1588 12 fwd complex; r 1588 12 rvs complex; r 1588 13 fwd complex; r 1588 13 rvs complex; r 1588 14 fwd complex; r 1588 14 rvs complex; r 1588 15 fwd complex; r 1588 15 rvs complex; r 1588 16 fwd complex; r 1588 16 rvs complex; r 1588 17 fwd complex; r 1588 17 rvs complex; r 1588 18 fwd complex; r 1588 18 rvs complex; r 1588 19 fwd complex; r 1588 19 rvs complex; r 1588 1 fwd complex; r 1588 1 rvs complex; r 1588 20 fwd complex; r 1588 20 rvs complex; r 1588 21 fwd complex; r 1588 21 rvs complex; r 1588 22 fwd complex; r 1588 22 rvs complex; r 1588 23 fwd complex; r 1588 23 rvs complex; r 1588 24 fwd complex; r 1588 24 rvs complex; r 1588 25 fwd complex; r 1588 25 rvs complex; r 1588 26 fwd complex; r 1588 26 rvs complex; r 1588 27 fwd complex; r 1588 27 rvs complex; r 1588 2 fwd complex; r 1588 2 rvs complex; r 1588 3 fwd complex; r 1588 3 rvs complex; r 1588 4 fwd complex; r 1588 4 rvs complex; r 1588 5 fwd complex; r 1588 5 rvs complex; r 1588 6 fwd complex; r 1588 6 rvs complex; r 1588 7 fwd complex; r 1588 7 rvs complex; r 1588 8 fwd complex; r 1588 8 rvs complex; r 1588 9 fwd complex; r 1588 9 rvs complex; r 1589 10 fwd complex; r 1589 10 rvs complex; r 1589 11 fwd complex; r 1589 11 rvs complex; r 1589 12 fwd complex; r 1589 12 rvs complex; r 1589 13 fwd complex; r 1589 13 rvs complex; r 1589 14 fwd complex; r 1589 14 rvs complex; r 1589 15 fwd complex; r 1589 15 rvs complex; r 1589 16 fwd complex; r 1589 16 rvs complex; r 1589 17 fwd complex; r 1589 17 rvs complex; r 1589 18 fwd complex; r 1589 18 rvs complex; r 1589 19 fwd complex; r 1589 19 rvs complex; r 1589 1 fwd complex; r 1589 1 rvs complex; r 1589 20 fwd complex; r 1589 20 rvs complex; r 1589 21 fwd complex; r 1589 21 rvs complex; r 1589 22 fwd complex; r 1589 22 rvs complex; r 1589 23 fwd complex; r 1589 23 rvs complex; r 1589 24 fwd complex; r 1589 24 rvs complex; r 1589 25 fwd complex; r 1589 25 rvs complex; r 1589 2 fwd complex; r 1589 2 rvs complex; r 1589 3 fwd complex; r 1589 3 rvs complex; r 1589 4 fwd complex; r 1589 4 rvs complex; r 1589 5 fwd complex; r 1589 5 rvs complex; r 1589 6 fwd complex; r 1589 6 rvs complex; r 1589 7 fwd complex; r 1589 7 rvs complex; r 1589 8 fwd complex; r 1589 8 rvs complex; r 1589 9 fwd complex; r 1589 9 rvs complex; r 1590 10 fwd complex; r 1590 10 rvs complex; r 1590 11 fwd complex; r 1590 11 rvs complex; r 1590 12 fwd complex; r 1590 12 rvs complex.

Boundary reactions, cytoplasm, leaves the system: r 1590 13 fwd complex; r 1590 13 rvs complex; r 1590 14 fwd complex; r 1590 14 rvs complex; r 1590 15 fwd complex; r 1590 15 rvs complex; r 1590 16 fwd complex; r 1590 16 rvs complex; r 1590 17 fwd complex; r 1590 17 rvs complex; r 1590 18 fwd complex; r 1590 18 rvs complex; r 1590 19 fwd complex; r 1590 19 rvs complex; r 1590 1 fwd complex; r 1590 1 rvs complex; r 1590 20 fwd complex; r 1590 20 rvs complex; r 1590 21 fwd complex; r 1590 21 rvs complex; r 1590 22 fwd complex; r 1590 22 rvs complex; r 1590 23 fwd complex; r 1590 23 rvs complex; r 1590 24 fwd complex; r 1590 24 rvs complex; r 1590 25 fwd complex; r 1590 25 rvs complex; r 1590 2 fwd complex; r 1590 2 rvs complex; r 1590 3 fwd complex; r 1590 3 rvs complex; r 1590 4 fwd complex; r 1590 4 rvs complex; r 1590 5 fwd complex; r 1590 5 rvs complex; r 1590 6 fwd complex; r 1590 6 rvs complex; r 1590 7 fwd complex; r 1590 7 rvs complex; r 1590 8 fwd complex; r 1590 8 rvs complex; r 1590 9 fwd complex; r 1590 9 rvs complex; r 1591 1 fwd complex; r 1591 1 rvs complex; r 1591 2 fwd complex; r 1591 2 rvs complex; r 1591 3 fwd complex; r 1591 3 rvs complex; r 1591 4 fwd complex; r 1591 4 rvs complex; r 1592 complex; r 1593 complex; r 1594 fwd complex; r 1594 rvs complex; r 1595 complex; r 1596 fwd complex; r 1596 rvs complex; r 1601 fwd complex; r 1601 rvs complex; r 1602 fwd complex; r 1602 rvs complex; r 1603 complex; r 1607 fwd complex; r 1607 rvs complex; r 1608 1 fwd complex; r 1608 1 rvs complex; r 1608 2 fwd complex; r 1608 2 rvs complex; r 1608 3 fwd complex; r 1608 3 rvs complex; r 1608 4 fwd complex; r 1608 4 rvs complex; r 1608 5 fwd complex; r 1608 5 rvs complex; r 1608 6 fwd complex; r 1608 6 rvs complex; r 1608 7 fwd complex; r 1608 7 rvs complex; r 1608 8 fwd complex; r 1608 8 rvs complex; r 1608 9 fwd complex; r 1608 9 rvs complex; r 1609 complex; r 1610 1 fwd complex; r 1610 1 rvs complex; r 1610 2 fwd complex; r 1610 2 rvs complex; r 1610 3 fwd complex; r 1610 3 rvs complex; r 1610 4 fwd complex; r 1610 4 rvs complex; r 1610 5 fwd complex; r 1610 5 rvs complex; r 1610 6 fwd complex; r 1610 6 rvs complex; r 1610 7 fwd complex; r 1610 7 rvs complex; r 1615 complex; r 1616 fwd complex; r 1616 rvs complex; r 1619 fwd complex; r 1619 rvs complex; r 1620 complex; r 1621 fwd complex; r 1621 rvs complex; r 1623 complex; r 1624 1 fwd complex; r 1624 1 rvs complex; r 1624 2 fwd complex; r 1624 2 rvs complex; r 1624 3 fwd complex; r 1624 3 rvs complex; r 1624 4 fwd complex; r 1624 4 rvs complex; r 1624 5 fwd complex; r 1624 5 rvs complex; r 1624 6 fwd complex; r 1624 6 rvs complex; r 1625 1 fwd complex; r 1625 1 rvs complex; r 1625 2 fwd complex; r 1625 2 rvs complex; r 1627 1 complex; r 1627 2 complex; r 1627 3 complex; r 1627 4 complex; r 1627 5 complex; r 1627 6 complex; r 1628 fwd complex; r 1628 rvs complex; r 1629 complex; r 1630 fwd complex; r 1630 rvs complex; r 1631 10 fwd complex; r 1631 10 rvs complex; r 1631 11 fwd complex; r 1631 11 rvs complex; r 1631 12 fwd complex; r 1631 12 rvs complex; r 1631 1 fwd complex; r 1631 1 rvs complex; r 1631 2 fwd complex; r 1631 2 rvs complex; r 1631 3 fwd complex; r 1631 3 rvs complex; r 1631 4 fwd complex; r 1631 4 rvs complex; r 1631 5 fwd complex.

Boundary reactions, cytoplasm, leaves the system: r 1631 5 rvs complex; r 1631 6 fwd complex; r 1631 6 rvs complex; r 1631 7 fwd complex; r 1631 7 rvs complex; r 1631 8 fwd complex; r 1631 8 rvs complex; r 1631 9 fwd complex; r 1631 9 rvs complex; r 1639 1 fwd complex; r 1639 1 rvs complex; r 1639 2 fwd complex; r 1639 2 rvs complex; r 1639 3 fwd complex; r 1639 3 rvs complex; r 1639 4 fwd complex; r 1639 4 rvs complex; r 1639 5 fwd complex; r 1639 5 rvs complex; r 1639 6 fwd complex; r 1639 6 rvs complex; r 1639 7 fwd complex; r 1639 7 rvs complex; r 1640 fwd complex; r 1640 rvs complex; r 1641 complex; r 1643 10 fwd complex; r 1643 10 rvs complex; r 1643 11 fwd complex; r 1643 11 rvs complex; r 1643 12 fwd complex; r 1643 12 rvs complex; r 1643 13 fwd complex; r 1643 13 rvs complex; r 1643 14 fwd complex; r 1643 14 rvs complex; r 1643 1 fwd complex; r 1643 1 rvs complex; r 1643 2 fwd complex; r 1643 2 rvs complex; r 1643 3 fwd complex; r 1643 3 rvs complex; r 1643 4 fwd complex; r 1643 4 rvs complex; r 1643 5 fwd complex; r 1643 5 rvs complex; r 1643 6 fwd complex; r 1643 6 rvs complex; r 1643 7 fwd complex; r 1643 7 rvs complex; r 1643 8 fwd complex; r 1643 8 rvs complex; r 1643 9 fwd complex; r 1643 9 rvs complex; r 1644 10 fwd complex; r 1644 10 rvs complex; r 1644 11 fwd complex; r 1644 11 rvs complex; r 1644 12 fwd complex; r 1644 12 rvs complex; r 1644 13 fwd complex; r 1644 13 rvs complex; r 1644 1 fwd complex; r 1644 1 rvs complex; r 1644 2 fwd complex; r 1644 2 rvs complex; r 1644 3 fwd complex; r 1644 3 rvs complex; r 1644 4 fwd complex; r 1644 4 rvs complex; r 1644 5 fwd complex; r 1644 5 rvs complex; r 1644 6 fwd complex; r 1644 6 rvs complex; r 1644 7 fwd complex; r 1644 7 rvs complex; r 1644 8 fwd complex; r 1644 8 rvs complex; r 1644 9 fwd complex; r 1644 9 rvs complex; r 1645 1 complex; r 1645 2 complex; r 1645 3 complex; r 1645 4 complex; r 1645 5 complex; r 1645 6 complex; r 1646 1 fwd complex; r 1646 1 rvs complex; r 1646 2 fwd complex; r 1646 2 rvs complex; r 1646 3 fwd complex; r 1646 3 rvs complex; r 1646 4 fwd complex; r 1646 4 rvs complex; r 1646 5 fwd complex; r 1646 5 rvs complex; r 1646 6 fwd complex; r 1646 6 rvs complex; r 1646 7 fwd complex; r 1646 7 rvs complex; r 1647 fwd complex; r 1647 rvs complex; r 1648 complex; r 1649 fwd complex; r 1649 rvs complex; r 1650 complex; r 1652 1 complex; r 1652 2 complex; r 1652 3 complex; r 1652 4 complex; r 1652 5 complex; r 1652 6 complex; r 1653 1 fwd complex; r 1653 1 rvs complex; r 1653 2 fwd complex; r 1653 2 rvs complex; r 1653 3 fwd complex; r 1653 3 rvs complex; r 1653 4 fwd complex; r 1653 4 rvs complex; r 1653 5 fwd complex; r 1653 5 rvs complex; r 1653 6 fwd complex; r 1653 6 rvs complex; r 1653 7 fwd complex; r 1653 7 rvs complex; r 1654 fwd complex; r 1654 rvs complex; r 1655 complex; r 1656 1 complex; r 1656 2 complex; r 1656 3 complex; r 1656 4 complex; r 1656 5 complex; r 1656 6 complex; r 1658 10 fwd complex; r 1658 10 rvs complex; r 1658 11 fwd complex; r 1658 11 rvs complex; r 1658 12 fwd complex; r 1658 12 rvs complex; r 1658 13 fwd complex; r 1658 13 rvs complex; r 1658 1 fwd complex; r 1658 1 rvs complex; r 1658 2 fwd complex; r 1658 2 rvs complex; r 1658 3 fwd complex; r 1658 3 rvs complex; r 1658 4 fwd complex.

Boundary reactions, cytoplasm, leaves the system: r 1658 4 rvs complex; r 1658 5 fwd complex; r 1658 5 rvs complex; r 1658 6 fwd complex; r 1658 6 rvs complex; r 1658 7 fwd complex; r 1658 7 rvs complex; r 1658 8 fwd complex; r 1658 8 rvs complex; r 1658 9 fwd complex; r 1658 9 rvs complex; r 1659 fwd complex; r 1659 rvs complex; r 1660 fwd complex; r 1660 rvs complex; r 1661 10 fwd complex; r 1661 10 rvs complex; r 1661 11 fwd complex; r 1661 11 rvs complex; r 1661 12 fwd complex; r 1661 12 rvs complex; r 1661 13 fwd complex; r 1661 13 rvs complex; r 1661 1 fwd complex; r 1661 1 rvs complex; r 1661 2 fwd complex; r 1661 2 rvs complex; r 1661 3 fwd complex; r 1661 3 rvs complex; r 1661 4 fwd complex; r 1661 4 rvs complex; r 1661 5 fwd complex; r 1661 5 rvs complex; r 1661 6 fwd complex; r 1661 6 rvs complex; r 1661 7 fwd complex; r 1661 7 rvs complex; r 1661 8 fwd complex; r 1661 8 rvs complex; r 1661 9 fwd complex; r 1661 9 rvs complex; r 1662 complex; r 1663 fwd complex; r 1663 rvs complex; r 1666 10 fwd complex; r 1666 10 rvs complex; r 1666 11 fwd complex; r 1666 11 rvs complex; r 1666 12 fwd complex; r 1666 12 rvs complex; r 1666 13 fwd complex; r 1666 13 rvs complex; r 1666 1 fwd complex; r 1666 1 rvs complex; r 1666 2 fwd complex; r 1666 2 rvs complex; r 1666 3 fwd complex; r 1666 3 rvs complex; r 1666 4 fwd complex; r 1666 4 rvs complex; r 1666 5 fwd complex; r 1666 5 rvs complex; r 1666 6 fwd complex; r 1666 6 rvs complex; r 1666 7 fwd complex; r 1666 7 rvs complex; r 1666 8 fwd complex; r 1666 8 rvs complex; r 1666 9 fwd complex; r 1666 9 rvs complex; r 1667 fwd complex; r 1667 rvs complex; r 1668 1 fwd complex; r 1668 1 rvs complex; r 1668 2 fwd complex; r 1668 2 rvs complex; r 1668 3 fwd complex; r 1668 3 rvs complex; r 1668 4 fwd complex; r 1668 4 rvs complex; r 1668 5 fwd complex; r 1668 5 rvs complex; r 1668 6 fwd complex; r 1668 6 rvs complex; r 1668 7 fwd complex; r 1668 7 rvs complex; r 1668 8 fwd complex; r 1668 8 rvs complex; r 1669 fwd complex; r 1669 rvs complex; r 1670 complex; r 1671 1 fwd complex; r 1671 1 rvs complex; r 1671 2 fwd complex; r 1671 2 rvs complex; r 1671 3 fwd complex; r 1671 3 rvs complex; r 1671 4 fwd complex; r 1671 4 rvs complex; r 1672 complex; r 1673 1 fwd complex; r 1673 1 rvs complex; r 1673 2 fwd complex; r 1673 2 rvs complex; r 1673 3 fwd complex; r 1673 3 rvs complex; r 1673 4 fwd complex; r 1673 4 rvs complex; r 1673 5 fwd complex; r 1673 5 rvs complex; r 1673 6 fwd complex; r 1673 6 rvs complex; r 1674 fwd complex; r 1674 rvs complex; r 1675 complex; r 1678 1 fwd complex; r 1678 1 rvs complex; r 1678 2 fwd complex; r 1678 2 rvs complex; r 1678 3 fwd complex; r 1678 3 rvs complex; r 1678 4 fwd complex; r 1678 4 rvs complex; r 1678 5 fwd complex; r 1678 5 rvs complex; r 1678 6 fwd complex; r 1678 6 rvs complex; r 1678 7 fwd complex; r 1678 7 rvs complex; r 1679 complex; r 1680 1 complex; r 1680 2 complex; r 1680 3 complex; r 1680 4 complex; r 1680 5 complex; r 1680 6 complex; r 1682 complex; r 1683 fwd complex; r 1683 rvs complex; r 1684 complex; r 1686 fwd complex; r 1686 rvs complex; r 1687 1 fwd complex; r 1687 1 rvs complex; r 1687 2 fwd complex; r 1687 2 rvs complex; r 1687 3 fwd complex; r 1687 3 rvs complex; r 1687 4 fwd complex; r 1687 4 rvs complex.

Boundary reactions, cytoplasm, leaves the system: r 1687 5 fwd complex; r 1687 5 rvs complex; r 1687 6 fwd complex; r 1687 6 rvs complex; r 1687 7 fwd complex; r 1687 7 rvs complex; r 1690 complex; r 1691 fwd complex; r 1691 rvs complex; r 1692 complex; r 1693 fwd complex; r 1693 rvs complex; r 1695 1 fwd complex; r 1695 1 rvs complex; r 1695 2 fwd complex; r 1695 2 rvs complex; r 1695 3 fwd complex; r 1695 3 rvs complex; r 1695 4 fwd complex; r 1695 4 rvs complex; r 1695 5 fwd complex; r 1695 5 rvs complex; r 1695 6 fwd complex; r 1695 6 rvs complex; r 1696 complex; r 1700 1 fwd complex; r 1700 1 rvs complex; r 1700 2 fwd complex; r 1700 2 rvs complex; r 1700 3 fwd complex; r 1700 3 rvs complex; r 1700 4 fwd complex; r 1700 4 rvs complex; r 1700 5 fwd complex; r 1700 5 rvs complex; r 1700 6 fwd complex; r 1700 6 rvs complex; r 1700 7 fwd complex; r 1700 7 rvs complex; r 1700 8 fwd complex; r 1700 8 rvs complex; r 1702 1 fwd complex; r 1702 1 rvs complex; r 1702 2 fwd complex; r 1702 2 rvs complex; r 1702 3 fwd complex; r 1702 3 rvs complex; r 1702 4 fwd complex; r 1702 4 rvs complex; r 1702 5 fwd complex; r 1702 5 rvs complex; r 1702 6 fwd complex; r 1702 6 rvs complex; r 1702 7 fwd complex; r 1702 7 rvs complex; r 1703 1 complex; r 1703 2 complex; r 1703 3 complex; r 1703 4 complex; r 1703 5 complex; r 1703 6 complex; r 1704 complex; r 1705 1 fwd complex; r 1705 1 rvs complex; r 1705 2 fwd complex; r 1705 2 rvs complex; r 1706 1 fwd complex; r 1706 1 rvs complex; r 1706 2 fwd complex; r 1706 2 rvs complex; r 1706 3 fwd complex; r 1706 3 rvs complex; r 1706 4 fwd complex; r 1706 4 rvs complex; r 1706 5 fwd complex; r 1706 5 rvs complex; r 1706 6 fwd complex; r 1706 6 rvs complex; r 1707 fwd complex; r 1707 rvs complex; r 1708 10 fwd complex; r 1708 10 rvs complex; r 1708 1 fwd complex; r 1708 1 rvs complex; r 1708 2 fwd complex; r 1708 2 rvs complex; r 1708 3 fwd complex; r 1708 3 rvs complex; r 1708 4 fwd complex; r 1708 4 rvs complex; r 1708 5 fwd complex; r 1708 5 rvs complex; r 1708 6 fwd complex; r 1708 6 rvs complex; r 1708 7 fwd complex; r 1708 7 rvs complex; r 1708 8 fwd complex; r 1708 8 rvs complex; r 1708 9 fwd complex; r 1708 9 rvs complex; r 1709 complex; r 1711 complex; r 1713 complex; r 1714 fwd complex; r 1714 rvs complex; r 1715 complex; r 1716 complex; r 1717 fwd complex; r 1717 rvs complex; r 1718 complex; r 1719 1 fwd complex; r 1719 1 rvs complex; r 1719 2 fwd complex; r 1719 2 rvs complex; r 1719 3 fwd complex; r 1719 3 rvs complex; r 1719 4 fwd complex; r 1719 4 rvs complex; r 1719 5 fwd complex; r 1719 5 rvs complex; r 1719 6 fwd complex; r 1719 6 rvs complex; r 1719 7 fwd complex; r 1719 7 rvs complex; r 1720 fwd complex; r 1720 rvs complex; r 1722 fwd complex; r 1722 rvs complex; sec RAC complex; sec Sgt2 Get4 Get5 complex; sec Get3 complex; sec Dsk2p Rad23p Png1p Uba1p complex; sec Dsk2p Rad23p Uba1p complex; sec Apl6p Aps3p Apm3p Apl5p Vam3p Clc1p Chc1p Arf1p Swa2p Vps1p complex; sec Gga1p Gga2p Arf1p Apl4p Apl2p Apm1p Aps1p Chc1p Clc1p Pep12p Vps45p Vps5p Swa2p complex; sec Vps4p Vps27p Apl6p Aps3p Apm3p Apl5p Vam3p complex; sec Arf1p Sec3p Sec5p Sec6p Sec8p Sec10p Sec15p Exo70p Exo84p Sec4p Chc1p Clc1p complex; sec Vps1p Chc1p Clc1p complex; Mach_Ribosome_Assembly_Factors_complex[c]; Mach_proteasome_complex[c]; Mach_Ribosome_complex[c]; dummyER_folding; dummyER_sp; dummy.

Boundary reactions, endoplasmic reticulum, leaves the system: KLMA_10005_GPI_G6_M9_misfolding_acc; KLMA_10008_misfolding_acc; KLMA_10009_M9_misfolding_acc; KLMA_10010_misfolding_acc; KLMA_10024_misfolding_acc; KLMA_10032_GPI_G6_M9_misfolding_acc; KLMA_10053_M9_misfolding_acc; KLMA_10071_misfolding_acc; KLMA_10078_OG_M1_M9_misfolding_acc; KLMA_10089_misfolding_acc; KLMA_10106_misfolding_acc; KLMA_10107_misfolding_acc; KLMA_10155_misfolding_acc; KLMA_10159_misfolding_acc; KLMA_10169_M9_misfolding_acc; KLMA_10196_misfolding_acc; KLMA_10216_OG_M1_misfolding_acc; KLMA_10231_OG_M1_M9_misfolding_acc; KLMA_10234_M9_misfolding_acc; KLMA_10244_misfolding_acc; KLMA_10257_M9_misfolding_acc; KLMA_10260_GPI_G6_M9_misfolding_acc; KLMA_10289_OG_M1_M9_misfolding_acc; KLMA_10295_M9_misfolding_acc; KLMA_10298_OG_M1_M9_misfolding_acc; KLMA_10311_OG_M1_M9_misfolding_acc; KLMA_10342_misfolding_acc; KLMA_10350_M9_misfolding_acc; KLMA_10353_misfolding_acc; KLMA_10370_OG_M1_M9_misfolding_acc; KLMA_10386_misfolding_acc; KLMA_10394_misfolding_acc; KLMA_10402_misfolding_acc; KLMA_10475_misfolding_acc; KLMA_10498_M9_misfolding_acc; KLMA_10506_misfolding_acc; KLMA_10508_M9_misfolding_acc; KLMA_10516_M9_misfolding_acc; KLMA_10518_OG_M1_M9_misfolding_acc; KLMA_10519_misfolding_acc; KLMA_10527_OG_M1_M9_misfolding_acc; KLMA_10532_misfolding_acc; KLMA_10545_M9_misfolding_acc; KLMA_10546_M9_misfolding_acc; KLMA_10547_OG_M1_M9_misfolding_acc; KLMA_10559_OG_M1_M9_misfolding_acc; KLMA_10598_misfolding_acc; KLMA_10599_OG_M1_M9_misfolding_acc; KLMA_10635_M9_misfolding_acc; KLMA_10649_M9_misfolding_acc; KLMA_10653_misfolding_acc; KLMA_10654_misfolding_acc; KLMA_10655_misfolding_acc; KLMA_10656_M9_misfolding_acc; KLMA_10658_OG_M1_M9_misfolding_acc; KLMA_10678_misfolding_acc; KLMA_10684_M9_misfolding_acc; KLMA_10689_GPI_G6_M9_misfolding_acc; KLMA_10707_OG_M1_misfolding_acc; KLMA_10710_M9_misfolding_acc; KLMA_10717_misfolding_acc; KLMA_10739_misfolding_acc; KLMA_10762_M9_misfolding_acc; KLMA_10782_OG_M1_misfolding_acc; KLMA_10787_DSB_OG_M1_M9_misfolding_acc; KLMA_10788_misfolding_acc; KLMA_10789_misfolding_acc; KLMA_10811_M9_misfolding_acc; KLMA_10831_M9_misfolding_acc; KLMA_10834_DSB_M9_misfolding_acc; KLMA_10836_misfolding_acc; KLMA_20004_misfolding_acc; KLMA_20008_OG_M1_M9_misfolding_acc; KLMA_20009_misfolding_acc; KLMA_20033_misfolding_acc; KLMA_20048_misfolding_acc; KLMA_20085_GPI_G6_M9_misfolding_acc; KLMA_20093_misfolding_acc; KLMA_20099_misfolding_acc; KLMA_20114_OG_M1_M9_misfolding_acc; KLMA_20129_misfolding_acc; KLMA_20151_M9_misfolding_acc; KLMA_20193_misfolding_acc; KLMA_20202_misfolding_acc; KLMA_20208_misfolding_acc; KLMA_20221_M9_misfolding_acc; KLMA_20258_misfolding_acc; KLMA_20262_misfolding_acc; KLMA_20272_OG_M1_M9_misfolding_acc; KLMA_20284_M9_misfolding_acc; KLMA_20308_misfolding_acc; KLMA_20319_M9_misfolding_acc; KLMA_20323_misfolding_acc; KLMA_20326_misfolding_acc; KLMA_20366_M9_misfolding_acc; KLMA_20368_misfolding_acc; KLMA_20402_M9_misfolding_acc; KLMA_20405_M9_misfolding_acc; KLMA_20423_M9_misfolding_acc; KLMA_20424_OG_M1_misfolding_acc; KLMA_20433_misfolding_acc; KLMA_20462_misfolding_acc; KLMA_20468_OG_M1_M9_misfolding_acc; KLMA_20471_OG_M1_M9_misfolding_acc; KLMA_20485_M9_misfolding_acc; KLMA_20490_M9_misfolding_acc; KLMA_20505_misfolding_acc; KLMA_20544_misfolding_acc; KLMA_20551_M9_misfolding_acc; KLMA_20580_misfolding_acc; KLMA_20586_misfolding_acc; KLMA_20587_misfolding_acc; KLMA_20592_misfolding_acc; KLMA_20600_M9_misfolding_acc; KLMA_20612_OG_M1_M9_misfolding_acc; KLMA_20626_OG_M1_misfolding_acc; KLMA_20638_misfolding_acc; KLMA_20644_M9_misfolding_acc; KLMA_20657_OG_M1_M9_misfolding_acc; KLMA_20687_OG_M1_M9_misfolding_acc; KLMA_20690_GPI_G6_OG_M1_M9_misfolding_acc; KLMA_20691_M9_misfolding_acc; KLMA_20722_misfolding_acc; KLMA_20731_OG_M1_misfolding_acc; KLMA_20751_M9_misfolding_acc; KLMA_20766_M9_misfolding_acc; KLMA_20779_OG_M1_M9_misfolding_acc; KLMA_20795_misfolding_acc; KLMA_20798_M9_misfolding_acc; KLMA_20811_M9_misfolding_acc; KLMA_20826_OG_M1_M9_misfolding_acc; KLMA_20829_DSB_M9_misfolding_acc; KLMA_20830_misfolding_acc; KLMA_20833_M9_misfolding_acc; KLMA_30001_M9_misfolding_acc; KLMA_30010_misfolding_acc; KLMA_30017_misfolding_acc; KLMA_30019_M9_misfolding_acc; KLMA_30028_OG_M1_M9_misfolding_acc; KLMA_30031_OG_M1_M9_misfolding_acc; KLMA_30034_M9_misfolding_acc; KLMA_30035_misfolding_acc; KLMA_30063_M9_misfolding_acc; KLMA_30073_misfolding_acc; KLMA_30093_M9_misfolding_acc; KLMA_30107_GPI_G6_OG_M1_M9_misfolding_acc; KLMA_30124_GPI_G6_misfolding_acc; KLMA_30152_M9_misfolding_acc; KLMA_30155_misfolding_acc; KLMA_30158_misfolding_acc.

Boundary reactions, endoplasmic reticulum, leaves the system: KLMA_30164_GPI_G6_M9_misfolding_acc; KLMA_30194_M9_misfolding_acc; KLMA_30204_M9_misfolding_acc; KLMA_30208_misfolding_acc; KLMA_30221_misfolding_acc; KLMA_30233_M9_misfolding_acc; KLMA_30234_GPI_G6_M9_misfolding_acc; KLMA_30247_OG_M1_M9_misfolding_acc; KLMA_30267_misfolding_acc; KLMA_30269_M9_misfolding_acc; KLMA_30274_misfolding_acc; KLMA_30276_M9_misfolding_acc; KLMA_30281_M9_misfolding_acc; KLMA_30302_M9_misfolding_acc; KLMA_30305_M9_misfolding_acc; KLMA_30310_misfolding_acc; KLMA_30327_misfolding_acc; KLMA_30348_misfolding_acc; KLMA_30349_OG_M1_M9_misfolding_acc; KLMA_30352_misfolding_acc; KLMA_30357_M9_misfolding_acc; KLMA_30378_OG_M1_M9_misfolding_acc; KLMA_30412_misfolding_acc; KLMA_30418_misfolding_acc; KLMA_30421_misfolding_acc; KLMA_30426_misfolding_acc; KLMA_30430_M9_misfolding_acc; KLMA_30456_OG_M1_misfolding_acc; KLMA_30461_misfolding_acc; KLMA_30468_misfolding_acc; KLMA_30480_misfolding_acc; KLMA_30485_GPI_G6_OG_M1_M9_misfolding_acc; KLMA_30497_misfolding_acc; KLMA_30505_M9_misfolding_acc; KLMA_30509_misfolding_acc; KLMA_30539_M9_misfolding_acc; KLMA_30545_M9_misfolding_acc; KLMA_30583_misfolding_acc; KLMA_30595_misfolding_acc; KLMA_30601_misfolding_acc; KLMA_30607_misfolding_acc; KLMA_30617_M9_misfolding_acc; KLMA_30728_misfolding_acc; KLMA_40003_GPI_G6_OG_M1_M9_misfolding_acc; KLMA_40006_misfolding_acc; KLMA_40009_M9_misfolding_acc; KLMA_40019_M9_misfolding_acc; KLMA_40070_GPI_G6_M9_misfolding_acc; KLMA_40084_M9_misfolding_acc; KLMA_40087_OG_M1_M9_misfolding_acc; KLMA_40096_misfolding_acc; KLMA_40103_misfolding_acc; KLMA_40111_misfolding_acc; KLMA_40123_misfolding_acc; KLMA_40126_M9_misfolding_acc; KLMA_40147_misfolding_acc; KLMA_40152_GPI_G6_M9_misfolding_acc; KLMA_40176_OG_M1_M9_misfolding_acc; KLMA_40179_OG_M1_misfolding_acc; KLMA_40217_OG_M1_M9_misfolding_acc; KLMA_40244_misfolding_acc; KLMA_40245_misfolding_acc; KLMA_40257_M9_misfolding_acc; KLMA_40266_misfolding_acc; KLMA_40267_OG_M1_M9_misfolding_acc; KLMA_40309_misfolding_acc; KLMA_40337_OG_M1_M9_misfolding_acc; KLMA_40343_OG_M1_M9_misfolding_acc; KLMA_40359_OG_M1_M9_misfolding_acc; KLMA_40361_OG_M1_misfolding_acc; KLMA_40368_DSB_OG_M1_M9_misfolding_acc; KLMA_40391_M9_misfolding_acc; KLMA_40417_misfolding_acc; KLMA_40419_misfolding_acc; KLMA_40436_OG_M1_M9_misfolding_acc; KLMA_40445_M9_misfolding_acc; KLMA_40459_misfolding_acc; KLMA_40467_misfolding_acc; KLMA_40468_misfolding_acc; KLMA_40471_GPI_G6_M9_misfolding_acc; KLMA_40486_OG_M1_M9_misfolding_acc; KLMA_40491_OG_M1_M9_misfolding_acc; KLMA_40509_DSB_OG_M1_M9_misfolding_acc; KLMA_40511_OG_M1_misfolding_acc; KLMA_40528_OG_M1_M9_misfolding_acc; KLMA_40537_misfolding_acc; KLMA_40539_GPI_G6_M9_misfolding_acc; KLMA_40569_M9_misfolding_acc; KLMA_40573_misfolding_acc; KLMA_40583_M9_misfolding_acc; KLMA_40592_M9_misfolding_acc; KLMA_40627_M9_misfolding_acc; KLMA_50001_M9_misfolding_acc; KLMA_50020_M9_misfolding_acc; KLMA_50032_OG_M1_M9_misfolding_acc; KLMA_50040_misfolding_acc; KLMA_50049_misfolding_acc; KLMA_50065_misfolding_acc; KLMA_50071_M9_misfolding_acc; KLMA_50073_misfolding_acc; KLMA_50087_misfolding_acc; KLMA_50112_misfolding_acc; KLMA_50118_misfolding_acc; KLMA_50121_OG_M1_M9_misfolding_acc; KLMA_50139_misfolding_acc; KLMA_50144_misfolding_acc; KLMA_50177_M9_misfolding_acc; KLMA_50192_misfolding_acc; KLMA_50195_misfolding_acc; KLMA_50197_misfolding_acc; KLMA_50232_misfolding_acc; KLMA_50233_misfolding_acc; KLMA_50235_M9_misfolding_acc; KLMA_50250_OG_M1_M9_misfolding_acc; KLMA_50267_M9_misfolding_acc; KLMA_50271_misfolding_acc; KLMA_50278_misfolding_acc; KLMA_50284_M9_misfolding_acc; KLMA_50290_M9_misfolding_acc; KLMA_50327_OG_M1_M9_misfolding_acc; KLMA_50332_misfolding_acc; KLMA_50360_misfolding_acc; KLMA_50361_misfolding_acc; KLMA_50362_misfolding_acc; KLMA_50363_misfolding_acc; KLMA_50364_misfolding_acc; KLMA_50368_OG_M1_M9_misfolding_acc; KLMA_50381_M9_misfolding_acc; KLMA_50390_OG_M1_misfolding_acc; KLMA_50396_misfolding_acc; KLMA_50412_M9_misfolding_acc; KLMA_50433_misfolding_acc; KLMA_50434_misfolding_acc; KLMA_50447_misfolding_acc; KLMA_50482_misfolding_acc; KLMA_50506_OG_M1_M9_misfolding_acc; KLMA_50507_misfolding_acc; KLMA_50550_misfolding_acc; KLMA_50573_M9_misfolding_acc; KLMA_50578_misfolding_acc; KLMA_50597_misfolding_acc; KLMA_50609_M9_misfolding_acc; KLMA_50625_misfolding_acc; KLMA_50637_GPI_G6_M9_misfolding_acc; KLMA_60002_M9_misfolding_acc; KLMA_60009_M9_misfolding_acc; KLMA_60036_M9_misfolding_acc; KLMA_60037_GPI_G6_M9_misfolding_acc; KLMA_60040_M9_misfolding_acc; KLMA_60041_M9_misfolding_acc.

Boundary reactions, endoplasmic reticulum, leaves the system: KLMA_60055_M9_misfolding_acc; KLMA_60067_misfolding_acc; KLMA_60070_OG_M1_M9_misfolding_acc; KLMA_60074_misfolding_acc; KLMA_60077_DSB_misfolding_acc; KLMA_60104_misfolding_acc; KLMA_60113_M9_misfolding_acc; KLMA_60164_misfolding_acc; KLMA_60180_M9_misfolding_acc; KLMA_60181_M9_misfolding_acc; KLMA_60187_OG_M1_M9_misfolding_acc; KLMA_60192_misfolding_acc; KLMA_60198_misfolding_acc; KLMA_60221_misfolding_acc; KLMA_60256_M9_misfolding_acc; KLMA_60263_M9_misfolding_acc; KLMA_60275_misfolding_acc; KLMA_60281_GPI_G6_M9_misfolding_acc; KLMA_60294_misfolding_acc; KLMA_60323_M9_misfolding_acc; KLMA_60327_M9_misfolding_acc; KLMA_60338_misfolding_acc; KLMA_60361_M9_misfolding_acc; KLMA_60370_misfolding_acc; KLMA_60414_misfolding_acc; KLMA_60417_M9_misfolding_acc; KLMA_60419_GPI_G6_OG_M1_M9_misfolding_acc; KLMA_60420_DSB_misfolding_acc; KLMA_60426_M9_misfolding_acc; KLMA_60455_OG_M1_M9_misfolding_acc; KLMA_60457_misfolding_acc; KLMA_60465_misfolding_acc; KLMA_60506_misfolding_acc; KLMA_60507_misfolding_acc; KLMA_60515_M9_misfolding_acc; KLMA_60520_M9_misfolding_acc; KLMA_60531_misfolding_acc; KLMA_60542_misfolding_acc; KLMA_60553_OG_M1_misfolding_acc; KLMA_60556_misfolding_acc; KLMA_60558_M9_misfolding_acc; KLMA_70001_M9_misfolding_acc; KLMA_70003_OG_M1_M9_misfolding_acc; KLMA_70007_misfolding_acc; KLMA_70045_OG_M1_M9_misfolding_acc; KLMA_70050_M9_misfolding_acc; KLMA_70083_misfolding_acc; KLMA_70086_M9_misfolding_acc; KLMA_70104_M9_misfolding_acc; KLMA_70145_misfolding_acc; KLMA_70152_OG_M1_M9_misfolding_acc; KLMA_70185_M9_misfolding_acc; KLMA_70186_misfolding_acc; KLMA_70191_OG_M1_M9_misfolding_acc; KLMA_70199_OG_M1_M9_misfolding_acc; KLMA_70202_M9_misfolding_acc; KLMA_70214_misfolding_acc; KLMA_70216_OG_M1_misfolding_acc; KLMA_70218_GPI_G6_misfolding_acc; KLMA_70223_M9_misfolding_acc; KLMA_70251_OG_M1_misfolding_acc; KLMA_70262_M9_misfolding_acc; KLMA_70289_M9_misfolding_acc; KLMA_70295_M9_misfolding_acc; KLMA_70301_misfolding_acc; KLMA_70313_OG_M1_M9_misfolding_acc; KLMA_70354_misfolding_acc; KLMA_70377_M9_misfolding_acc; KLMA_70381_misfolding_acc; KLMA_70382_misfolding_acc; KLMA_70383_misfolding_acc; KLMA_70384_misfolding_acc; KLMA_70427_M9_misfolding_acc; KLMA_70436_misfolding_acc; KLMA_70455_misfolding_acc; KLMA_70456_M9_misfolding_acc; KLMA_70459_misfolding_acc; KLMA_70462_misfolding_acc; KLMA_80005_M9_misfolding_acc; KLMA_80006_misfolding_acc; KLMA_80007_misfolding_acc; KLMA_80015_M9_misfolding_acc; KLMA_80021_misfolding_acc; KLMA_80037_OG_M1_M9_misfolding_acc; KLMA_80045_misfolding_acc; KLMA_80049_M9_misfolding_acc; KLMA_80054_misfolding_acc; KLMA_80062_M9_misfolding_acc; KLMA_80063_OG_M1_misfolding_acc; KLMA_80064_M9_misfolding_acc; KLMA_80068_misfolding_acc; KLMA_80071_OG_M1_M9_misfolding_acc; KLMA_80074_M9_misfolding_acc; KLMA_80101_misfolding_acc; KLMA_80106_M9_misfolding_acc; KLMA_80122_GPI_G6_OG_M1_M9_misfolding_acc; KLMA_80123_M9_misfolding_acc; KLMA_80151_M9_misfolding_acc; KLMA_80174_misfolding_acc; KLMA_80179_misfolding_acc; KLMA_80185_misfolding_acc; KLMA_80197_M9_misfolding_acc; KLMA_80204_misfolding_acc; KLMA_80208_misfolding_acc; KLMA_80225_OG_M1_misfolding_acc; KLMA_80229_M9_misfolding_acc; KLMA_80235_GPI_G6_misfolding_acc; KLMA_80238_misfolding_acc; KLMA_80273_misfolding_acc; KLMA_80276_M9_misfolding_acc; KLMA_80292_M9_misfolding_acc; KLMA_80322_OG_M1_misfolding_acc; KLMA_80337_GPI_G6_misfolding_acc; KLMA_80379_M9_misfolding_acc; KLMA_80389_misfolding_acc; KLMA_80411_misfolding_acc; KLMA_80415_M9_misfolding_acc; KLMA_80416_misfolding_acc; KLMA_80427_misfolding_acc; KLMA_90002_OG_M1_misfolding_acc; KLMA_90003_OG_M1_M9_misfolding_acc; KLMA_90009_misfolding_acc; KLMA_90010_OG_M1_M9_misfolding_acc; KLMA_90011_OG_M1_M9_misfolding_acc; KLMA_90012_OG_M1_misfolding_acc; sec_BIP_NEFS_complex; sec_PDI1_ERV2_Ero1p_complex; sec_Rot2p_complex; sec_Kar2p_complex; sec_Pdi1p_complex; sec_Mnl1p_Pdi1p_complex; sec_pdi1p_ero1p_complex; sec_acc_Kar2p_complex; KLMA_10049_DSB_M9_misfolding_acc; KLMA_10094_misfolding_acc; KLMA_10371_misfolding_acc; KLMA_10441_misfolding_acc; KLMA_10448_misfolding_acc; KLMA_10478_M9_misfolding_acc; KLMA_10548_OG_M1_M9_misfolding_acc; KLMA_10618_misfolding_acc; KLMA_10751_misfolding_acc; KLMA_10779_misfolding_acc; KLMA_10793_misfolding_acc; KLMA_20068_OG_M1_M9_misfolding_acc; KLMA_20353_M9_misfolding_acc; KLMA_20382_M9_misfolding_acc; KLMA_20497_M9_misfolding_acc; KLMA_20518_M9_misfolding_acc; KLMA_20562_misfolding_acc.

Boundary reactions, endoplasmic reticulum, leaves the system: KLMA_20667_DSB_M9_misfolding_acc; KLMA_30141_misfolding_acc; KLMA_30248_misfolding_acc; KLMA_30417_misfolding_acc; KLMA_30483_misfolding_acc; KLMA_30502_OG_M1_M9_misfolding_acc; KLMA_30512_M9_misfolding_acc; KLMA_40137_M9_misfolding_acc; KLMA_40289_misfolding_acc; KLMA_40448_misfolding_acc; KLMA_40481_OG_M1_M9_misfolding_acc; KLMA_40599_M9_misfolding_acc; KLMA_40601_misfolding_acc; KLMA_40604_misfolding_acc; KLMA_50145_M9_misfolding_acc; KLMA_50394_GPI_G6_M9_misfolding_acc; KLMA_50417_misfolding_acc; KLMA_50522_M9_misfolding_acc; KLMA_60108_M9_misfolding_acc; KLMA_60158_misfolding_acc; KLMA_60191_M9_misfolding_acc; KLMA_60272_OG_M1_M9_misfolding_acc; KLMA_60296_M9_misfolding_acc; KLMA_60372_misfolding_acc; KLMA_60380_misfolding_acc; KLMA_60505_misfolding_acc; KLMA_70031_misfolding_acc; KLMA_70049_M9_misfolding_acc; KLMA_70091_misfolding_acc; KLMA_70106_misfolding_acc; KLMA_70117_DSB_misfolding_acc; KLMA_70241_OG_M1_misfolding_acc; KLMA_70250_misfolding_acc; KLMA_70279_misfolding_acc; KLMA_70367_DSB_OG_M1_M9_misfolding_acc; KLMA_70378_OG_M1_misfolding_acc; KLMA_80067_misfolding_acc; KLMA_80182_misfolding_acc; KLMA_80362_GPI_G6_misfolding_acc; KLMA_10063_M9_misfolding_acc; KLMA_10595_misfolding_acc; KLMA_30116_GPI_G6_M9_misfolding_acc; KLMA_40522_OG_M1_M9_misfolding_acc; KLMA_50194_M9_misfolding_acc; KLMA_70068_misfolding_acc; dummyER_DSB_GPI_G6_OG_M1_M9_misfolding_acc; PH20_M9_misfolding_acc.